Pentose and glucuronate interconversions in Limosilactobacillus ingluviei str. Autruche 4
Subsystem of Lactobacillus ingluviei str. Autruche 4 (Tjmoutinho/Lactobacillus), a genome-scale metabolic model of Limosilactobacillus ingluviei str. Autruche 4. It holds 11 reactions and 16 genes.
The model file names no subsystems; reactions are grouped by the subsystem or pathway that their identifiers have in BiGG, VMH, KEGG or MetaCyc, so a group may be only a fragment of its pathway.

1. ATP:D-ribulose 5-phosphotransferase (rxn01114_c), EC 2.7.1.16, 2.7.1.47
   ATP + D-Ribulose <-> ADP + H+ + D-Ribulose5-phosphate  (cytosol)
   Genes: 1203076_._3_._peg_._1456 or 1203076_._3_._peg_._486

2. D-xylose aldose-ketose-isomerase (rxn01044_c), EC 5.3.1.5
   Xylose <-> D-Lyxulose  (cytosol)
   Genes: 1203076_._3_._peg_._1499 or 1203076_._3_._peg_._1774

3. ATP:D-xylulose 5-phosphotransferase (rxn01199_c), EC 2.7.1.17
   ATP + D-Lyxulose <-> ADP + H+ + D-Xylulose5-phosphate  (cytosol)
   Genes: 1203076_._3_._peg_._1500

4. L-ribulose-5-phosphate 4-epimerase (rxn04082_c), EC 5.1.3.4
   L-ribulose-5-phosphate <-> D-Xylulose5-phosphate  (cytosol)
   Genes: 1203076_._3_._peg_._1457

5. UTP:alpha-D-glucose-1-phosphate uridylyltransferase (rxn00213_c), EC 2.7.7.9
   UTP + Glucose-1-phosphate <-> PPi + UDP-glucose  (cytosol)
   Genes: 1203076_._3_._peg_._1777

6. UDP-glucose:NAD+ 6-oxidoreductase (rxn00211_c), EC 1.1.1.22
   H2O + 2 NAD + UDP-glucose <-> 2 NADH + 3 H+ + UDPglucuronate  (cytosol)
   Genes: 1203076_._3_._peg_._51

7. L-Arabitol:NADP+ 1-oxidoreductase (rxn01291_c), EC 1.1.1.21
   NADP + L-Lyxitol <-> NADPH + H+ + L-Arabinose  (cytosol)
   Genes: 1203076_._3_._peg_._1270 or 1203076_._3_._peg_._1479 or 1203076_._3_._peg_._163 or 1203076_._3_._peg_._1675

8. L-Arabinose aldose-ketose-isomerase (rxn01292_c), EC 5.3.1.4
   L-Arabinose <-> L-Ribulose  (cytosol)
   Genes: 1203076_._3_._peg_._1460 or 1203076_._3_._peg_._1812

9. ATP:L-ribulose 5-phosphotransferase (rxn01763_c), EC 2.7.1.16
   ATP + L-Ribulose <-> ADP + H+ + L-ribulose-5-phosphate  (cytosol)
   Genes: 1203076_._3_._peg_._1456

10. L-ribulose-5-phosphate 3-epimerase (rxn02321_c), EC 5.-.-.-, 5.1.3.1, 5.1.3.22
   L-ribulose-5-phosphate <-> L-Xylulose 5-phosphate  (cytosol)
   Genes: 1203076_._3_._peg_._1326

11. L-xylulose 1-phosphate glycolaldehyde-lyase (glycerone-phosphate-forming) (rxn01308_c), EC 4.1.2.19
   L-Xylulose 1-phosphate <-> Glycerone-phosphate + Glycolaldehyde  (cytosol)
   Genes: 1203076_._3_._peg_._1513

Genes: 1203076_._3_._peg_._51, 1203076_._3_._peg_._1500, 1203076_._3_._peg_._1457, 1203076_._3_._peg_._1456, 1203076_._3_._peg_._486, 1203076_._3_._peg_._1460, 1203076_._3_._peg_._1812, 1203076_._3_._peg_._1499, 1203076_._3_._peg_._1774, 1203076_._3_._peg_._1777, 1203076_._3_._peg_._1326, 1203076_._3_._peg_._1270, 1203076_._3_._peg_._1479, 1203076_._3_._peg_._163, 1203076_._3_._peg_._1675, 1203076_._3_._peg_._1513